# Biosynthesis of nucleotide sugars - Neodiprion pinetum (white pine sawfly)
KEGG pathway npt01250
Organism: Neodiprion pinetum (white pine sawfly) (Eukaryotes > Animals > Insects > Hymenoptera)
Genes are placed on KEGG's reference pathway by orthology. The organism may not use every step.
Class: Pathway map

[UDP-GlcNAc biosynthesis, eukaryotes, Fru-6P => UDP-GlcNAc (module M00892, complete in this genome)]
(1) D-Fructose 6-phosphate => D-Glucosamine 6-phosphate. L-Glutamine + D-Fructose 6-phosphate <=> L-Glutamate + D-Glucosamine 6-phosphate (R00768, EC 2.6.1.16). Catalysed by glutamine---fructose-6-phosphate transaminase (isomerizing): 124215694.
(2) D-Glucosamine 6-phosphate => N-Acetyl-D-glucosamine 6-phosphate. Acetyl-CoA + D-Glucosamine 6-phosphate <=> CoA + N-Acetyl-D-glucosamine 6-phosphate (R02058, EC 2.3.1.4). Catalysed by glucosamine-phosphate N-acetyltransferase: Gnpnat (124216181).
(3) N-Acetyl-D-glucosamine 6-phosphate <=> N-Acetyl-alpha-D-glucosamine 1-phosphate (R08193, EC 5.4.2.3). Catalysed by phosphoacetylglucosamine mutase: nst (124216609).
(4) N-Acetyl-alpha-D-glucosamine 1-phosphate => UDP-N-acetyl-alpha-D-glucosamine. UTP + N-Acetyl-alpha-D-glucosamine 1-phosphate <=> Diphosphate + UDP-N-acetyl-alpha-D-glucosamine (R00416, EC 2.7.7.23). Catalysed by UDP-N-acetylglucosamine/UDP-N-acetylgalactosamine diphosphorylase: mmy (124216564).

[UDP-Glc biosynthesis, Glc => UDP-Glc (module M00549, complete in this genome)]
(1) alpha-D-Glucose => alpha-D-Glucose 6-phosphate. ATP + alpha-D-Glucose <=> ADP + alpha-D-Glucose 6-phosphate (R01786, EC 2.7.1.1). Catalysed by hexokinase: 124217950, Hex-A (124222357).
(2) alpha-D-Glucose 6-phosphate => D-Glucose 1-phosphate. D-Glucose 1-phosphate <=> alpha-D-Glucose 6-phosphate (R00959, EC 5.4.2.2). Catalysed by phosphoglucomutase: Pgm1 (124224876); phosphoglucomutase / phosphopentomutase: Pgm2a (124213830).
(3) D-Glucose 1-phosphate => UDP-glucose. UTP + D-Glucose 1-phosphate <=> Diphosphate + UDP-glucose (R00289, EC 2.7.7.9). Catalysed by UTP--glucose-1-phosphate uridylyltransferase: UGP (124217866).

[GDP-Man biosynthesis, Man => GDP-Man (module M01015, complete in this genome)]
(1) D-Mannose => D-Mannose 6-phosphate. ATP + D-Mannose <=> ADP + D-Mannose 6-phosphate (R01326, EC 2.7.1.1). Catalysed by hexokinase: 124217950, Hex-A.
(2) D-Mannose 6-phosphate <=> D-Mannose 1-phosphate (R01818, EC 5.4.2.8). Catalysed by phosphomannomutase: Pmm2 (124220279).
(3) D-Mannose 1-phosphate => GDP-mannose. GTP + D-Mannose 1-phosphate <=> Diphosphate + GDP-mannose (R00885, EC 2.7.7.13). Catalysed by mannose-1-phosphate guanylyltransferase: Gmppa (124215141), Gmppb (124216566).

[UDP-Gal biosynthesis, Gal => UDP-Gal (module M00554, complete in this genome)]
(1) alpha-D-Galactose => alpha-D-Galactose 1-phosphate. ATP + alpha-D-Galactose <=> ADP + alpha-D-Galactose 1-phosphate (R01092, EC 2.7.1.6). Catalysed by galactokinase: 124212761, 124223716.
(2) alpha-D-Galactose 1-phosphate => UDP-alpha-D-galactose. UDP-glucose + alpha-D-Galactose 1-phosphate <=> D-Glucose 1-phosphate + UDP-alpha-D-galactose (R00955, EC 2.7.7.12). Catalysed by UDPglucose--hexose-1-phosphate uridylyltransferase: Galt (124223481).

[GDP-L-Fuc biosynthesis, GDP-Man => GDP-L-Fuc (module M01016, complete in this genome)]
(1) GDP-mannose => GDP-4-dehydro-6-deoxy-D-mannose. GDP-mannose <=> GDP-4-dehydro-6-deoxy-D-mannose + H2O (R00888, EC 4.2.1.47). Catalysed by GDPmannose 4,6-dehydratase: Gmd (124213586).
(2) GDP-4-dehydro-6-deoxy-D-mannose => GDP-L-fucose. GDP-L-fucose + NADP+ <=> GDP-4-dehydro-6-deoxy-D-mannose + NADPH + H+ (R05692, EC 1.1.1.271). Catalysed by GDP-L-fucose synthase: Gmer (124216744).

[UDP-Xyl/L-Ara biosynthesis, UDP-Glc => UDP-Xyl => UDP-L-Ala (module M00997, partly present)]
(1) UDP-glucose => UDP-glucuronate. UDP-glucose + H2O + 2 NAD+ <=> UDP-glucuronate + 2 NADH + 2 H+ (R00286, EC 1.1.1.22). Catalysed by UDPglucose 6-dehydrogenase: sgl (124212619).
(2) UDP-glucuronate => UDP-D-xylose. UDP-glucuronate <=> UDP-D-xylose + CO2 (R01384, EC 4.1.1.35). Catalysed by UDP-glucuronate decarboxylase: Uxs (124216283).
(3) UDP-D-xylose <=> UDP-L-arabinose. Reaction R01473. No gene is listed for this step.

[Further reactions]
* N-Acetylneuraminate 9-phosphate => N-Acetylneuraminate. N-Acetylneuraminate 9-phosphate + H2O <=> N-Acetylneuraminate + Orthophosphate (R01805, EC 3.1.3.29). Catalysed by N-acylneuraminate-9-phosphatase: 124223004.
* D-Fructose 6-phosphate <=> D-Mannose 6-phosphate. D-Mannose 6-phosphate <=> D-Fructose 6-phosphate (R00772, EC 5.3.1.8). Catalysed by mannose-6-phosphate isomerase: Mpi (124218748).
* N-Acetyl-alpha-D-galactosamine 1-phosphate => UDP-N-acetyl-D-galactosamine. UTP + N-Acetyl-alpha-D-galactosamine 1-phosphate <=> Diphosphate + UDP-N-acetyl-D-galactosamine (R10183, EC 2.7.7.83). Catalysed by UDP-N-acetylglucosamine/UDP-N-acetylgalactosamine diphosphorylase: mmy.
* myo-Inositol => D-Glucuronate. myo-Inositol + Oxygen <=> D-Glucuronate + H2O (R01184, EC 1.13.99.1). Catalysed by inositol oxygenase: Miox (124212824).
* N-Acetyl-D-glucosamine => N-Acetyl-D-glucosamine 6-phosphate. ATP + N-Acetyl-D-glucosamine <=> ADP + N-Acetyl-D-glucosamine 6-phosphate (R01201, EC 2.7.1.59). Catalysed by N-acetylglucosamine kinase: Nagk (124223533).
* UDP-glucose <=> UDP-alpha-D-galactose (R00291, EC 5.1.3.2). Catalysed by UDP-glucose 4-epimerase: Gale (124214890), 124223801.
* alpha-D-Glucose 6-phosphate <=> D-Fructose 6-phosphate (R13199, EC 5.3.1.9). Catalysed by glucose-6-phosphate isomerase: Pgi (124215069).
* D-Fructose => D-Fructose 6-phosphate. ATP + D-Fructose <=> ADP + D-Fructose 6-phosphate (R00760, EC 2.7.1.1). Catalysed by hexokinase: 124217950, Hex-A.
* D-Glucosamine => D-Glucosamine 6-phosphate. ATP + D-Glucosamine <=> ADP + D-Glucosamine 6-phosphate (R01961, EC 2.7.1.1). Catalysed by hexokinase: 124217950, Hex-A.
* N-Acetyl-D-galactosamine => N-Acetyl-alpha-D-galactosamine 1-phosphate. N-Acetyl-D-galactosamine + ATP <=> N-Acetyl-alpha-D-galactosamine 1-phosphate + ADP (R08967, EC 2.7.1.157). Catalysed by N-acetylgalactosamine kinase: Galk (124211785).

[Modules complete in this genome]
* UDP-Glc biosynthesis, Glc => UDP-Glc (M00549)
* UDP-Gal biosynthesis, Gal => UDP-Gal (M00554)
* UDP-GlcNAc biosynthesis, eukaryotes, Fru-6P => UDP-GlcNAc (M00892)
* GDP-L-Fuc biosynthesis, GDP-Man => GDP-L-Fuc (M01016)
* UDP-GlcNAc biosynthesis, GlcNAc => UDP-GlcNAc (M01003)
* GDP-Man biosynthesis, Man => GDP-Man (M01015)
* GDP-Man biosynthesis, Fru-6P => GDP-Man (M01000)
